Amino acids and related molecules in an organism or community that the file does not name
Subsystem of JX_bin_39_pep (JianfengLiu1/Biohydrogen_GEMs_iMeta), a genome-scale metabolic model of an organism or community that the file does not name. It holds 8 reactions and 6 genes.
The model file names no subsystems; reactions are grouped by the subsystem or pathway that their identifiers have in BiGG, VMH, KEGG or MetaCyc, so a group may be only a fragment of its pathway.

- L-Arginine + ATP ⇌ ADP + L Arginine phosphate + H+ in the cytosol. ATPL arginine N phosphotransferase (EC 2.7.3.3), no gene assigned.
- D-erythro-1-(Imidazol-4-yl)glycerol 3-phosphate → H2O + 3-(Imidazol-4-yl)-2-oxopropyl phosphate in the cytosol. Imidazoleglycerol phosphate dehydratase (EC 4.2.1.19), encoded by JX_bin_39_GM000893.
- L-Glutamate + 3-(Imidazol-4-yl)-2-oxopropyl phosphate ⇌ 2-Oxoglutarate + L-Histidinol phosphate in the cytosol. Histidinol phosphate transaminase (EC 2.6.1.9), encoded by JX_bin_39_GM000702.
- L methionine R oxide + Reduced thioredoxin → H2O + L-Methionine + Oxidized thioredoxin in the cytosol. L methionine R oxide reductase  trdrd, no gene assigned.
- L Methionine S oxide + Reduced thioredoxin → H2O + L-Methionine + Oxidized thioredoxin in the cytosol. L methionine S oxide reductase  trdrd (EC 1.8.4.13, 1.8.4.14), encoded by JX_bin_39_GM000477.
- N2-Acetyl-L-ornithine + L-Glutamate ⇌ N-Acetyl-L-glutamate + L Ornithine in the cytosol. Ornithine transacetylase (EC 2.3.1.35), encoded by JX_bin_39_GM000811.
- Carbamoyl phosphate + L Ornithine ⇌ L-Citrulline + H+ + Phosphate in the cytosol. Ornithine carbamoyltransferase (EC 2.1.3.3), encoded by JX_bin_39_GM000813.
- H2O + 1-(5-Phosphoribosyl)-AMP → 1-(5-Phosphoribosyl)-5-[(5-phosphoribosylamino)methylideneamino]imidazole-4-carboxamide in the cytosol. Phosphoribosyl AMP cyclohydrolase (EC 3.5.4.19), encoded by JX_bin_39_GM000890.